One subsystem of Lactobacillus plantarum strain RI-147 (Tjmoutinho/Lactobacillus), a genome-scale metabolic model of Lactiplantibacillus plantarum: 18 reactions and 19 genes.
The model file names no subsystems; reactions are grouped by the subsystem or pathway that their identifiers have in BiGG, VMH, KEGG or MetaCyc, so a group may be only a fragment of its pathway.

1. acetyl-CoA:L-serine O-acetyltransferase, EC 2.3.1.30
   Acetyl-CoA + L-Serine -> CoA + O-Acetyl-L-serine  (cytosol)
   Genes: 1590_._379_._peg_._1030

2. Methylthioadenosine methylthioribohydrolase, EC 3.2.2.16, 3.2.2.9
   H2O + 5-Methylthioadenosine <-> Adenine + 5-Methylthio-D-ribose  (cytosol)
   Genes: 1590_._379_._peg_._2148 and 1590_._379_._peg_._2148

3. S-Adenosyl-L-homocysteine homocysteinylribohydrolase, EC 3.2.2.9
   H2O + S-Adenosyl-homocysteine <-> Adenine + S-Ribosylhomocysteine  (cytosol)
   Genes: 1590_._379_._peg_._2148 and 1590_._379_._peg_._2148

4. L-Cysteine hydrogen-sulfide-lyase (deaminating; pyruvate-forming), EC 4.1.99.1, 4.4.1.1, 4.4.1.28
   H2O + L-Cysteine -> NH3 + Pyruvate + H+ + H2S  (cytosol)
   Genes: 1590_._379_._peg_._1029

5. O4-succinyl-L-homoserine:hydrogen sulfide S-(3-amino-3-carboxypropyl)transferase, EC 2.5.1.-, 2.5.1.48
   H2S + O-Succinyl-L-homoserine -> Succinate + Homocysteine  (cytosol)
   Genes: 1590_._379_._peg_._751

6. S-Adenosyl-L-methionine:L-homocysteine S-methyltransferase, EC 2.1.1.10
   S-Adenosyl-L-methionine + Homocysteine -> S-Adenosyl-homocysteine + L-Methionine + H+  (cytosol)
   Genes: 1590_._379_._peg_._2607

7. S-Adenosyl-L-homocysteine hydrolase, EC 3.3.1.1
   H2O + S-Adenosyl-homocysteine <-> Homocysteine + Adenosine  (cytosol)
   Genes: 1590_._379_._peg_._1768 or 1590_._379_._peg_._440

8. 5-Methyltetrahydropteroyltri-L-glutamate:L-homocysteine S-methyltransferase, EC 2.1.1.14
   Homocysteine + 5-Methyltetrahydropteroyltri-L-glutamate <-> L-Methionine + Tetrahydropteroyltri-L-glutamate  (cytosol)
   Genes: 1590_._379_._peg_._2666 or 1590_._379_._peg_._3330

9. ATP:L-methionine S-adenosyltransferase, EC 2.5.1.6
   H2O + ATP + L-Methionine -> Phosphate + PPi + S-Adenosyl-L-methionine + H+  (cytosol)
   Genes: 1590_._379_._peg_._2604

10. 2-keto-4-methylthiobutyrate transamination, EC 2.6.1.5, 2.6.1.57
   L-Glutamate + 4-methylthio 2-oxobutyrate <-> 2-Oxoglutarate + L-Methionine  (cytosol)
   Genes: 1590_._379_._peg_._203

11. 5-Methyltetrahydrofolate:L-homocysteine S-methyltransferase, EC 2.1.1.13
   Homocysteine + 5-Methyltetrahydrofolate -> L-Methionine + Tetrahydrofolate  (cytosol)

12. O-acetyl-L-homoserine:hydrogen sulfide S-(3-amino-3-carboxypropyl)transferase, EC 2.5.1.49, 4.2.99.10
   H2S + O-Acetyl-L-homoserine -> Acetate + Homocysteine  (cytosol)
   Genes: 1590_._379_._peg_._751

13. O-Acetyl-L-homoserine succinate-lyase (adding cysteine), EC 2.5.1.48
   L-Cysteine + O-Acetyl-L-homoserine <-> Acetate + H+ + Cystathionine  (cytosol)
   Genes: 1590_._379_._peg_._1372

14. Acetyl-CoA:L-homoserine O-acetyltransferase, EC 2.3.1.31
   Acetyl-CoA + L-Homoserine -> CoA + O-Acetyl-L-homoserine  (cytosol)
   Genes: 1590_._379_._peg_._291

15. O-acetyl-L-homoserine acetate-lyase (L-homocysteine forming)
   H2S2O3 + O-Acetyl-L-homoserine + trdrd -> Acetate + H+ + Sulfite + Homocysteine + trdox  (cytosol)
   Genes: 1590_._379_._peg_._751

16. 3-Mercaptolactate:NAD+ oxidoreductase, EC 1.1.1.27
   NAD + 3-Mercaptolactate <-> NADH + H+ + Mercaptopyruvate  (cytosol)
   Genes: 1590_._379_._peg_._1051 or 1590_._379_._peg_._212 or 1590_._379_._peg_._301 or 1590_._379_._peg_._319 or 1590_._379_._peg_._43

17. Succinyl-CoA:L-homoserine O-succinyltransferase, EC 2.3.1.46
   Succinyl-CoA + L-Homoserine -> CoA + O-Succinyl-L-homoserine  (cytosol)
   Genes: 1590_._379_._peg_._750

18. O-Succinyl-L-homoserine succinate-lyase (deaminating; 2-oxobutanoate-forming), EC 2.5.1.48, 4.3.1.-
   H2O + O-Succinyl-L-homoserine -> NH3 + Succinate + H+ + 2-Oxobutyrate  (cytosol)
   Genes: 1590_._379_._peg_._1372

Genes: 1590_._379_._peg_._1030, 1590_._379_._peg_._2148, 1590_._379_._peg_._2607, 1590_._379_._peg_._751, 1590_._379_._peg_._2666, 1590_._379_._peg_._3330, 1590_._379_._peg_._1029, 1590_._379_._peg_._2604, 1590_._379_._peg_._1372, 1590_._379_._peg_._291, 1590_._379_._peg_._1051, 1590_._379_._peg_._212, 1590_._379_._peg_._301, 1590_._379_._peg_._319, 1590_._379_._peg_._43, 1590_._379_._peg_._203, 1590_._379_._peg_._1768, 1590_._379_._peg_._440, 1590_._379_._peg_._750

Subsystem: Cysteine and methionine metabolism